# Degradation of flavonoids - Agrobacterium pusense IRBG74
KEGG pathway rir00946
Organism: Agrobacterium pusense IRBG74 (Prokaryotes > Bacteria > Alphaproteobacteria > Agrobacterium)
Genes are placed on KEGG's reference pathway by orthology. The organism may not use every step.
Only part of this genome's gene assignments is listed here.
Class: Metabolism > Biosynthesis of other secondary metabolites

Flavonoids are polyphenolic compounds with the C6-C3-C6 skeleton structure. Natural flavonoids, including their O-glycoside and C-glycoside forms, are synthesized as plant secondary metabolites and thus ubiquitously found in foods of plant origin. Because of the potential health benefits of dietary flavonoids, there has been much interest in characterizing the involvement of gut microbiome and identifying key metabolites and their interactions. For example, equol metabolized from soy products is known to have estrogenic activity.

## Reactions
- Daidzin => Daidzein. Daidzin + H2O <=> Daidzein + beta-D-Glucose (R13051, EC 3.2.1.21). Catalysed by beta-glucosidase: abg (BN877_II0267).
- Genistin => Genistein. Genistin + H2O <=> Genistein + beta-D-Glucose (R13052, EC 3.2.1.21). Catalysed by beta-glucosidase: abg.
- Rutin => Isoquercitrin. Rutin + H2O <=> Isoquercitrin + beta-L-Rhamnose (R13063, EC 3.2.1.40). Catalysed by alpha-L-rhamnosidase: BN877_p0478.
- Isoquercitrin => Quercetin. Isoquercitrin + H2O <=> Quercetin + beta-D-Glucose (R13065, EC 3.2.1.21). Catalysed by beta-glucosidase: abg.
- Naringin => Naringenin 7-O-beta-D-glucoside. Naringin + H2O <=> Naringenin 7-O-beta-D-glucoside + beta-L-Rhamnose (R13064, EC 3.2.1.40). Catalysed by alpha-L-rhamnosidase: BN877_p0478.
- Naringenin 7-O-beta-D-glucoside => Naringenin. Naringenin 7-O-beta-D-glucoside + H2O <=> Naringenin + beta-D-Glucose (R13081, EC 3.2.1.21). Catalysed by beta-glucosidase: abg.
